NCI_H226 (SysBioChalmers/EnzymeConstrained_humanModels): Beta oxidation of even-chain fatty acids (peroxisomal)
Organism: Homo sapiens
47 reactions and 9 genes.

- 12,15,18,21-tetracosatetraenoyl-CoA + 11 CoA + 11 H2O + 11 NAD+ + 7 O2 → 12 acetyl-CoA + 11 H+ + 7 H2O2 + 11 NADH in the peroxisome. HMR 3053, no gene assigned.
- hexacosanoyl-CoA + O2 → (2E)-hexacosenoyl-CoA + H2O2 in the peroxisome. Acyl Coenzyme A Oxidase (EC 1.3.3.6), encoded by ACOX3 or ACOX1. PMID 7876265, 17458872.
- (2E)-hexacosenoyl-CoA + H2O → 3-hydroxyhexacosanoyl-CoA in the peroxisome. Enoyl Coenzyme A Hydratase (EC 4.2.1.17), encoded by HADHA and EHHADH and ECI1 and ECI2. PMID 16385454, 8902629, 9089413.
- 3-hydroxyhexacosanoyl-CoA + NAD+ → 3-oxohexacosanoyl-CoA + H+ + NADH in the peroxisome. 3-Hydroxyacyl Coenzyme A Dehydrogenase (EC 1.1.1.35, 1.1.1.211), encoded by ACAA1 and EHHADH and HSD17B4. PMID 16385454, 8902629, 9089413.
- 3-oxohexacosanoyl-CoA + CoA → acetyl-CoA + tetracosanoyl-CoA in the peroxisome. HMR_3060 (EC 2.3.1.16), encoded by ACAA1 and MYO5B. PMID 1679347.
- O2 + tetracosanoyl-CoA → (2E)-tetracosenoyl-CoA + H2O2 in the peroxisome. Acyl Coenzyme A Oxidase (EC 1.3.3.6), encoded by ACOX3 or ACOX1.
- (2E)-tetracosenoyl-CoA + H2O → 3-hydroxytetracosanoyl-CoA in the peroxisome. Enoyl Coenzyme A Hydratase (EC 4.2.1.17), encoded by HADHA and EHHADH and ECI1 and ECI2.
- 3-hydroxytetracosanoyl-CoA + NAD+ → 3-oxotetracosanoyl-CoA + H+ + NADH in the peroxisome. 3-Hydroxyacyl Coenzyme A Dehydrogenase (EC 1.1.1.35, 1.1.1.211), encoded by ACAA1 and EHHADH and HSD17B4.
- 3-oxotetracosanoyl-CoA + CoA → acetyl-CoA + docosanoyl-CoA in the peroxisome. Acetyl Coenzyme A C-Acyltransferase (EC 2.3.1.16), encoded by ACAA1 and MYO5B.
- docosanoyl-CoA + O2 → (2E)-docosenoyl-CoA + H2O2 in the peroxisome. Acyl Coenzyme A Oxidase (EC 1.3.3.6), encoded by ACOX3 or ACOX1.
- (2E)-docosenoyl-CoA + H2O → 3-hydroxydocosanoyl-CoA in the peroxisome. Enoyl Coenzyme A Hydratase (EC 4.2.1.17), encoded by HADHA and EHHADH and ECI1 and ECI2.
- 3-hydroxydocosanoyl-CoA + NAD+ → 3-oxodocosanoyl-CoA + H+ + NADH in the peroxisome. 3-Hydroxyacyl Coenzyme A Dehydrogenase (EC 1.1.1.35, 1.1.1.211), encoded by ACAA1 and EHHADH and HSD17B4.
- 3-oxodocosanoyl-CoA + CoA → acetyl-CoA + eicosanoyl-CoA in the peroxisome. Acetyl Coenzyme A C-Acyltransferase (EC 2.3.1.16), encoded by ACAA1 and MYO5B.
- eicosanoyl-CoA + O2 → (2E)-eicosenoyl-CoA + H2O2 in the peroxisome. Acyl Coenzyme A Oxidase (EC 1.3.3.6), encoded by ACOX3 or ACOX1.
- (2E)-eicosenoyl-CoA + H2O → 3-hydroxyeicosanoyl-CoA in the peroxisome. Enoyl Coenzyme A Hydratase (EC 4.2.1.17), encoded by HADHA and EHHADH and ECI1 and ECI2.
- 3-hydroxyeicosanoyl-CoA + NAD+ → 3-oxoeicosanoyl-CoA + H+ + NADH in the peroxisome. 3-Hydroxyacyl Coenzyme A Dehydrogenase (EC 1.1.1.35, 1.1.1.211), encoded by ACAA1 and EHHADH and HSD17B4.
- 3-oxoeicosanoyl-CoA + CoA → acetyl-CoA + stearoyl-CoA in the peroxisome. Acetyl Coenzyme A C-Acyltransferase (EC 2.3.1.16), encoded by ACAA1 and MYO5B.
- O2 + stearoyl-CoA → (2E)-octadecenoyl-CoA + H2O2 in the peroxisome. HMR_3074 (EC 1.3.3.6), encoded by ACOX3 or ACOX1.
- (2E)-octadecenoyl-CoA + H2O → 3-hydroxyoctadecanoyl-CoA in the peroxisome. Enoyl Coenzyme A Hydratase (EC 4.2.1.17), encoded by HADHA and EHHADH and ECI1 and ECI2.
- 3-hydroxyoctadecanoyl-CoA + NAD+ → 3-oxooctadecanoyl-CoA + H+ + NADH in the peroxisome. 3-Hydroxyacyl Coenzyme A Dehydrogenase (EC 1.1.1.35, 1.1.1.211), encoded by ACAA1 and EHHADH and HSD17B4.
- 3-oxooctadecanoyl-CoA + CoA → acetyl-CoA + palmitoyl-CoA in the peroxisome. HMR_3077 (EC 2.3.1.16), encoded by ACAA1 and MYO5B.
- O2 + palmitoyl-CoA → (2E)-hexadecenoyl-CoA + H2O2 in the peroxisome. HMR_3078 (EC 1.3.3.6), encoded by ACOX3 or ACOX1. PMID 17603022, 6240978, 7876265.
- (2E)-hexadecenoyl-CoA + H2O → (S)-3-hydroxyhexadecanoyl-CoA in the peroxisome. HMR_3079 (EC 4.2.1.17), encoded by HADHA and EHHADH and ECI1 and ECI2. PMID 8012501, 8188243.
- (S)-3-hydroxyhexadecanoyl-CoA + NAD+ → 3-oxopalmitoyl-CoA + H+ + NADH in the peroxisome. HMR_3080 (EC 1.1.1.35, 1.1.1.211), encoded by ACAA1 and EHHADH and HSD17B4. PMID 10231530, 10329704, 1550553, 1651711, 7150615, 8188243, 8687463, 9553139.
- 3-oxopalmitoyl-CoA + CoA → acetyl-CoA + myristoyl-CoA in the peroxisome. HMR_3081 (EC 2.3.1.16), encoded by ACAA1 and MYO5B. PMID 10706581, 1121274, 1679347, 3194209, 6378901, 8241273.
- myristoyl-CoA + O2 → (2E)-tetradecenoyl-CoA + H2O2 in the peroxisome. HMR_3082 (EC 1.3.3.6), encoded by ACOX3 or ACOX1. PMID 17603022, 6240978, 7876265.
- (2E)-tetradecenoyl-CoA + H2O → (S)-3-hydroxytetradecanoyl-CoA in the peroxisome. HMR_3083 (EC 4.2.1.17), encoded by HADHA and EHHADH and ECI1 and ECI2. PMID 8012501, 8188243.
- (S)-3-hydroxytetradecanoyl-CoA + NAD+ → 3-oxotetradecanoyl-CoA + H+ + NADH in the peroxisome. HMR_3084 (EC 1.1.1.35, 1.1.1.211), encoded by ACAA1 and EHHADH and HSD17B4. PMID 10231530, 10329704, 1550553, 1651711, 7150615, 8188243, 8687463, 9553139.
- 3-oxotetradecanoyl-CoA + CoA → acetyl-CoA + lauroyl-CoA in the peroxisome. HMR_3085 (EC 2.3.1.16), encoded by ACAA1 and MYO5B. PMID 1121274, 1679347, 3194209, 6378901, 8241273.
- lauroyl-CoA + O2 → (2E)-dodecenoyl-CoA + H2O2 in the peroxisome. HMR_3086 (EC 1.3.3.6), encoded by ACOX3 or ACOX1. PMID 17603022, 6240978, 7876265.
- (2E)-dodecenoyl-CoA + H2O → (S)-3-hydroxydodecanoyl-CoA in the peroxisome. HMR_3087 (EC 4.2.1.17), encoded by HADHA and EHHADH and ECI1 and ECI2. PMID 8012501, 8188243.
- (S)-3-hydroxydodecanoyl-CoA + NAD+ → 3-oxododecanoyl-CoA + H+ + NADH in the peroxisome. HMR_3088 (EC 1.1.1.35, 1.1.1.211), encoded by ACAA1 and EHHADH and HSD17B4. PMID 10231530, 10329704, 1550553, 1651711, 7150615, 8188243, 8687463, 9553139.
- 3-oxododecanoyl-CoA + CoA → acetyl-CoA + decanoyl-CoA in the peroxisome. HMR_3089 (EC 2.3.1.16), encoded by ACAA1 and MYO5B. PMID 1121274, 1679347, 3194209, 6378901, 8241273.
- decanoyl-CoA + O2 → (2E)-decenoyl-CoA + H2O2 in the peroxisome. HMR_3090 (EC 1.3.3.6), encoded by ACOX3 or ACOX1. PMID 17603022, 6240978, 7876265.
- (2E)-decenoyl-CoA + H2O → (S)-hydroxydecanoyl-CoA in the peroxisome. HMR_3091 (EC 4.2.1.17), encoded by HADHA and EHHADH and ECI1 and ECI2. PMID 8012501, 8188243.
- (S)-hydroxydecanoyl-CoA + NAD+ → 3-oxodecanoyl-CoA + H+ + NADH in the peroxisome. HMR_3092 (EC 1.1.1.35, 1.1.1.211), encoded by ACAA1 and EHHADH and HSD17B4. PMID 10231530, 10329704, 1550553, 1651711, 7150615, 8188243, 8687463, 9553139.
- 3-oxodecanoyl-CoA + CoA → acetyl-CoA + octanoyl-CoA in the peroxisome. HMR_3093 (EC 2.3.1.16), encoded by ACAA1 and MYO5B. PMID 1121274, 1679347, 3194209, 6378901, 8241273.
- O2 + octanoyl-CoA → (2E)-octenoyl-CoA + H2O2 in the peroxisome. Acyl Coenzyme A Oxidase (EC 1.3.3.6), encoded by ACOX3 or ACOX1. PMID 13295225, 3597357.
- (2E)-octenoyl-CoA + H2O → (S)-hydroxyoctanoyl-CoA in the peroxisome. Enoyl Coenzyme A Hydratase (EC 4.2.1.17), encoded by HADHA and EHHADH and ECI1 and ECI2. PMID 8012501, 8188243, 13295248.
- (S)-hydroxyoctanoyl-CoA + NAD+ → 3-oxooctanoyl-CoA + H+ + NADH in the peroxisome. 3-Hydroxyacyl Coenzyme A Dehydrogenase (EC 1.1.1.35, 1.1.1.211), encoded by ACAA1 and EHHADH and HSD17B4. PMID 10231530, 10329704, 1550553, 1651711, 7150615, 8188243, 8687463, 9553139.
- 3-oxooctanoyl-CoA + CoA → acetyl-CoA + hexanoyl-CoA in the peroxisome. Acetyl Coenzyme A C-Acyltransferase (EC 2.3.1.16), encoded by ACAA1 and MYO5B. PMID 1121274, 1679347, 3194209, 6378901, 8241273, 1550553.
- hexanoyl-CoA + O2 → (2E)-hexenoyl-CoA + H2O2 in the peroxisome. Acyl Coenzyme A Oxidase (EC 1.3.3.6), encoded by ACOX3 or ACOX1. PMID 13295225, 3597357.
- (2E)-hexenoyl-CoA + H2O → (S)-hydroxyhexanoyl-CoA in the peroxisome. Enoyl Coenzyme A Hydratase (EC 4.2.1.17), encoded by HADHA and EHHADH and ECI1 and ECI2. PMID 8012501, 8188243.
- (S)-hydroxyhexanoyl-CoA + NAD+ → 3-oxohexanoyl-CoA + H+ + NADH in the peroxisome. 3-Hydroxyacyl Coenzyme A Dehydrogenase (EC 1.1.1.35, 1.1.1.211), encoded by ACAA1 and EHHADH and HSD17B4. PMID 10231530, 10329704, 1550553, 1651711, 7150615, 8188243, 8687463, 9553139.
- 3-oxohexanoyl-CoA + CoA → acetyl-CoA + butyryl-CoA in the peroxisome. Acetyl Coenzyme A C-Acyltransferase (EC 2.3.1.16), encoded by ACAA1 and MYO5B. PMID 10806397, 1121274, 1679347, 1735445, 1979337, 2048733, 3194209, 6378901, 8241273, 1550553.
- butyryl-CoA + O2 → crotonyl-CoA + H2O2 in the peroxisome. Acyl Coenzyme A Oxidase (EC 1.3.3.6), encoded by ACOX3 or ACOX1. PMID 13295225, 3597357.
- (9Z,12Z,15Z,18Z)-tetracosatetraenoyl-CoA + 11 CoA + 11 H2O + 11 NAD+ + 11 O2 → 12 acetyl-CoA + 3 H+ + 11 H2O2 + 11 NADH in the peroxisome. HMR 3055, no gene assigned.